Others in Bacteroides stercoris CC31F
Subsystem of AGORA2 Bacteroides stercoris CC31F, a genome-scale metabolic model of Bacteroides stercoris CC31F, version 2.01. It holds 4 reactions and 5 genes.

reaction | equation | compartment | EC | gene rule | PMID
oxamate transcarbamoylase | Oxalureate + hydrogenphosphate => Carbamoyl phosphate + Oxamate | cytosol | 2.1.3.5 | HMPREF1181_RS03315 | -
NADPH protein-disulfide oxidoreductase | Nicotinamide adenine dinucleotide phosphate + Protein dithiol <=> proton + Nicotinamide adenine dinucleotide phosphate - reduced + Protein disulfide | cytosol | - | HMPREF1181_RS04920 | -
triphosphoribosyl-dephospho-CoA synthase | ATP + Dephospho-CoA + proton <=> Adenine + 2-(5-triphosphoribosyl)-3-dephospho-CoA | cytosol | - | HMPREF1181_RS01165 or WP_005655512.1 | -
Peptide-methionine thioredoxin-disulfide S-oxidoreductase | Water + Peptide-L-methionine + Oxidized thioredoxin <=> Peptide-L-methionine (R)-S-oxide + Reduced thioredoxin | cytosol | - | HMPREF1181_RS07780 | -